Methane metabolism in an organism or community that the file does not name
Subsystem of Model Exported from COBRA Toolbox (ssbio/c_trachomatis), a genome-scale metabolic model of an organism or community that the file does not name. It holds 4 reactions and 2 genes.
The model file names no subsystems; reactions are grouped by the subsystem or pathway that their identifiers have in BiGG, VMH, KEGG or MetaCyc, so a group may be only a fragment of its pathway.

reaction | equation | compartment | EC | gene rule | PMID
ATP:D-fructose-6-phosphate 1-phosphotransferase | ATP + D-fructose-6-phosphate -> ADP + H+ + D-fructose-1,6-bisphosphate | cytosol | 2.7.1.11 | CTL0457 | -
D-fructose-1,6-bisphosphate D-glyceraldehyde-3-phosphate-lyase (glycerone-phosphate-forming) | D-fructose-1,6-bisphosphate -> Glycerone-phosphate + Glyceraldehyde3-phosphate | cytosol | 4.1.2.13 | CTL0467 | -
S-(hydroxymethyl)glutathione synthase | GSH + Formaldehyde <-> S-(Hydroxymethyl)glutathione | cytosol | 4.4.1.22 | unknown gene | -
NADH:trimethylamine-N-oxide oxidoreductase | H2O + FAD + (CH3)3N -> (CH3)3NO + FADH2 | cytosol | 1.6.6.9 | unknown gene | -

Genes: CTL0457, CTL0467